One subsystem of SRR9222138.asm1 (Gibbons-Lab/2021_microbiome_course_data), a genome-scale metabolic model of an organism or community that the file does not name: 11 reactions and 3 genes.
The model file names no subsystems; reactions are grouped by the subsystem or pathway that their identifiers have in BiGG, VMH, KEGG or MetaCyc, so a group may be only a fragment of its pathway.

1. TNT nitroreductase 4 Hydroxylamino 2 6 dinitrotoluene
   H+ + 2 NADPH + 2 4 6 Trinitrotoluene => 4 Hydroxylamino 2 6 dinitrotoluene + H2O + 2 NADP+  (cytosol)
   Genes: k141_124_42

2. 2 4 6 dinitrotoluene meisenheimer dihydrideTNT derived hydroxylamines condensation
   4 Hydroxylamino 2 6 dinitrotoluene + 2 4 6 trinitrotoluene Meisenheimer dihydride complex => N N bis 3 5 dinitrotolyl amine + H2O + Nitrite  (cytosol)
   Genes: none (spontaneous)

3. N N bis 3 5 dinitrotolyl  amine extrusion pump
   N N bis 3 5 dinitrotolyl amine [cytosol] + H+ [periplasm] => N N bis 3 5 dinitrotolyl amine [extracellular space] + H+ [cytosol]
   Genes: k141_76_57 and k141_76_58

4. TNT nitroreductase 4 Hydroxylamino 2 6 dinitrotoluene
   H+ + 2 NADH + 2 4 6 Trinitrotoluene => 4 Hydroxylamino 2 6 dinitrotoluene + H2O + 2 NAD+  (cytosol)
   Genes: k141_124_42

5. TNT nitroreductase 2 Hydroxylamino 4 6 dinitrotoluene
   H+ + 2 NADPH + 2 4 6 Trinitrotoluene => 2 Hydroxylamino 4 6 dinitrotoluene + H2O + 2 NADP+  (cytosol)
   Genes: k141_124_42

6. 2 4 6 dinitrotoluene meisenheimer dihydrideTNT derived hydroxylamines condensation
   2 Hydroxylamino 4 6 dinitrotoluene + 2 4 6 trinitrotoluene Meisenheimer dihydride complex => N 2 methyl 3 5 dinitrophenyl 4 methyl 3 5 dinitroaniline + H2O + Nitrite  (cytosol)
   Genes: none (spontaneous)

7. N  2 methyl 3 5 dinitrophenyl  4 methyl 3 5 dinitroaniline extrusion pump
   N 2 methyl 3 5 dinitrophenyl 4 methyl 3 5 dinitroaniline [cytosol] + H+ [periplasm] => N 2 methyl 3 5 dinitrophenyl 4 methyl 3 5 dinitroaniline [extracellular space] + H+ [cytosol]
   Genes: k141_76_57 and k141_76_58

8. TNT nitroreductase 2 Hydroxylamino 4 6 dinitrotoluene
   H+ + 2 NADH + 2 4 6 Trinitrotoluene => 2 Hydroxylamino 4 6 dinitrotoluene + H2O + 2 NAD+  (cytosol)
   Genes: k141_124_42

9. TNT nitroreductase Meisenheimer monohydride complex forming
   H+ + NADPH + 2 2 4 6 Trinitrotoluene => NADP+ + 2 2 4 6 Trinitrotoluene Meisenheimer monohydride complex  (cytosol)

10. TNT nitroreductase Meisenheimer dihydride complex forming
   H+ + NADPH + 2 2 4 6 Trinitrotoluene Meisenheimer monohydride complex => NADP+ + 2 2 4 6 trinitrotoluene Meisenheimer dihydride complex  (cytosol)

11. 2 4 6 trinitrotoluene extrusion pump
   H+ [periplasm] + 2 4 6 Trinitrotoluene [cytosol] => H+ [cytosol] + 2 4 6 Trinitrotoluene [extracellular space]
   Genes: k141_76_57 and k141_76_58

Subsystem: Xenobiotic tolerance